Cofactor and Prosthetic Group Metabolism in an organism or community that the file does not name
Subsystem of CP012830 (sDiegoMart/coralme), a genome-scale metabolic model of an organism or community that the file does not name. It holds 3 reactions and 8 genes.
The model file names no subsystems; reactions are grouped by the subsystem or pathway that their identifiers have in BiGG, VMH, KEGG or MetaCyc, so a group may be only a fragment of its pathway.

1. Hydrogen peroxide reductase (thioredoxin), EC 1.11.1.15, 1.11.1.16
   Hydrogen peroxide + Reduced thioredoxin -> 2 H2O + Oxidized thioredoxin  (cytosol)
   Genes: (G_PA14_51290 or G_PA14_18690 or G_PA14_01710 or G_PA14_18690 or G_PA14_31810) and (G_PA14_69200 or G_PA14_11340)
   MetaNetX MNXR104815

2. Purine-nucleoside phosphorylase, EC 3.2.2.1
   Phosphate + N Ribosylnicotinamide <-> H+ + Nicotinamide + Alpha-D-Ribose 1-phosphate  (cytosol)
   Genes: G_PA14_01760

3. Alkaline phosphatase (Dihydroneopterin), EC 3.1.3.1
   3 H2O + 2-Amino-4-hydroxy-6-(erythro-1,2,3-trihydroxypropyl)dihydropteridine triphosphate -> 3 Phosphate + 2 H+ + Dihydroneopterin  (cytosol)
   Genes: G_PA14_13330